AGORA2 Staphylococcus aureus M0478: Tetrahydrobiopterin metabolism
Organism: Staphylococcus aureus M0478
3 reactions and 3 genes.

reaction | equation | compartment | EC | gene rule | PMID
6, 7-Dihydropteridine Reductase | 6,7-dihydrobiopterin + H+ + NADH => NAD+ + 5,6,7,8-tetrahydrobiopterin | cytosol | 1.5.1.34 | U19_RS18090 or U19_RS18085 | -
GTP Cyclohydrolase I | GTP + H2O => 7,8-dihydroneopterin 3-triphosphate(4-) + Formate + H+ | cytosol | 3.5.4.16 | 1157033.3.440_2.peg | -
NADPH:6, 7-Dihydropteridine Oxidoreductase Ec:1.5.1.34 | 6,7-dihydrobiopterin + H+ + NADPH => NADP+ + 5,6,7,8-tetrahydrobiopterin | cytosol | - | U19_RS18085 or U19_RS18090 | -